Ubiquinone and other terpenoid-quinone biosynthesis in Enterococcus faecium E1133
Subsystem of AGORA2 Enterococcus faecium E1133, a genome-scale metabolic model of Enterococcus faecium E1133, version 2.01. It holds 19 reactions and 3 genes.

1. isochorismate synthase (ICHORS), EC 5.4.99.6
   chorismate ⇌ Isochorismate  (cytosol)
   MetaNetX MNXR3070

2. 2 succinyl 6 hydroxy 2 4 cyclohexadiene 1 carboxylate synthase (2S6HCC), EC 4.2.99.20, 2.2.1.9
   2-Oxoglutarate + proton + Isochorismate ⇌ 2-Succinyl-6-hydroxy-2,4-cyclohexadiene-1-carboxylate + Carbon dioxide + Pyruvate  (cytosol)
   MetaNetX MNXR27537

3. O-succinylbenzoate-CoA synthase (SUCBZS), EC 4.2.1.-
   2-Succinyl-6-hydroxy-2,4-cyclohexadiene-1-carboxylate → Water + o-Succinylbenzoate  (cytosol)
   Genes: 1138890.3.1906.peg
   MetaNetX MNXR4945

4. o-succinylbenzoate-CoA ligase (SUCBZL), EC 6.2.1.26
   ATP + Coenzyme A + o-Succinylbenzoate → AMP + Diphosphate + O-Succinylbenzoyl-CoA  (cytosol)
   MetaNetX MNXR4944

5. 1,4-dihydroxy-2-naphthoyl-CoA synthase (DHNAS)
   proton + O-Succinylbenzoyl-CoA → 1,4-Dihydroxy-2-naphthoyl-CoA + Water  (cytosol)

6. 1,4-dihydroxy-2-naphthoyl-CoA hydrolase (NCOAH)
   1,4-Dihydroxy-2-naphthoyl-CoA + Water → Coenzyme A + 1,4-Dihydroxy-2-naphthoate + proton  (cytosol)

7. 1,4-dihydroxy-2-naphthoate octaprenyltransferase (DHNAOT)
   1,4-Dihydroxy-2-naphthoate + all-trans-Octaprenyl diphosphate → 2-Demethylmenaquinone 8 + Carbon dioxide + proton + Diphosphate  (cytosol)
   Genes: 1138890.3.2379.peg

8. S-adenosylmethione:2-demthylmenaquinone methyltransferase (menaquinone 8) (AMMQT8r)
   2-Demethylmenaquinone 8 + S-Adenosyl-L-methionine ⇌ S-Adenosyl-L-homocysteine + proton + Menaquinone 8  (cytosol)
   MetaNetX MNXR68360

9. S-adenosylmethione,2-demthylmenaquinone methyltransferase (menaquinone 7) (AMMQT72)
   S-Adenosyl-L-homocysteine + Menaquinol 7 + Nicotinamide adenine dinucleotide phosphate → 2-Demethylmenaquinone 7 + S-Adenosyl-L-methionine + Nicotinamide adenine dinucleotide phosphate - reduced  (cytosol)
   MetaNetX MNXR93929

10. 1,4-dihydroxy-2-naphthoate polyprenyltransferase (DHNAOT7), EC 2.5.1.74
   2-Demethylmenaquinone 7 + Carbon dioxide + Nicotinamide adenine dinucleotide - reduced + Diphosphate → 1,4-Dihydroxy-2-naphthoate + all-trans-Heptaprenyl diphosphate + Nicotinamide adenine dinucleotide  (cytosol)
   MetaNetX MNXR79883

11. 1,4-dihydroxy-2-naphthoate octaprenyltransferase (DHNAOT4), EC 2.5.1.74
   1,4-Dihydroxy-2-naphthoate + proton + all-trans-Octaprenyl diphosphate → 2-Demethylmenaquinol 8 + Carbon dioxide + Diphosphate  (cytosol)
   MetaNetX MNXR55224

12. S-adenosylmethione:2-demthylmenaquinole methyltransferase (menaquinone 8) (AMMQLT8), EC 2.1.1.163
   2-Demethylmenaquinol 8 + S-Adenosyl-L-methionine → S-Adenosyl-L-homocysteine + proton + Menaquinol 8  (cytosol)
   MetaNetX MNXR710

13. 3-Dimethylubiquinonol 3-methyltransferase (DMQMT), EC 2.1.1.64
   2-Octaprenyl-3-methyl-5-hydroxy-6-methoxy-1,4-benzoquinol + S-Adenosyl-L-methionine → S-Adenosyl-L-homocysteine + proton + Ubiquinol-8  (cytosol)
   MetaNetX MNXR1632

14. 2-Octaprenyl-6-methoxy-benzoquinol methylase (OMBZLM), EC 2.1.1.201
   2-Octaprenyl-6-methoxy-1,4-benzoquinol + S-Adenosyl-L-methionine → 2-Octaprenyl-3-methyl-6-methoxy- 1,4-benzoquinol + S-Adenosyl-L-homocysteine + proton  (cytosol)
   MetaNetX MNXR69584

15. 2-Octaprenyl-3-methyl-6-methoxy-1,4-benzoquinol hydroxylase (anaerobic) (OMMBLHX3), EC 1.14.13.-
   2-Octaprenyl-3-methyl-6-methoxy- 1,4-benzoquinol + 2 ATP + 3 Water + Nicotinamide adenine dinucleotide → 2-Octaprenyl-3-methyl-5-hydroxy-6-methoxy-1,4-benzoquinol + 2 ADP + 3 proton + Nicotinamide adenine dinucleotide - reduced + 2 hydrogenphosphate  (cytosol)
   MetaNetX MNXR69587

16. naphthoate synthase (NPHS), EC 4.1.3.36
   O-Succinylbenzoyl-CoA → Coenzyme A + 1,4-Dihydroxy-2-naphthoate  (cytosol)
   MetaNetX MNXR3857

17. 2-octaprenyl-6-methoxyphenol hydroxylase (anaerobic) (OMPHHX3), EC 1.14.13.-
   2-Octaprenyl-6-methoxyphenol + 2 ATP + 3 Water + Nicotinamide adenine dinucleotide → 2-Octaprenyl-6-methoxy-1,4-benzoquinol + 2 ADP + 3 proton + Nicotinamide adenine dinucleotide - reduced + 2 hydrogenphosphate  (cytosol)

18. Octaprenyl-hydroxybenzoate decarboxylase (OPHBDC), EC 4.1.1.-
   3-Octaprenyl-4-hydroxybenzoate + proton → 2-Octaprenylphenol + Carbon dioxide  (cytosol)
   Genes: 1138890.3.2015_6.peg
   MetaNetX MNXR3978

19. 2-Octaprenylphenol hydroxylase (anaerobic) (OPHHX3)
   2-Octaprenylphenol + 2 ATP + 3 Water + Nicotinamide adenine dinucleotide → 2-Octaprenyl-6-hydroxyphenol + 2 ADP + 3 proton + Nicotinamide adenine dinucleotide - reduced + 2 hydrogenphosphate  (cytosol)
   MetaNetX MNXR3981